AGORA2 Staphylococcus aureus M0877: Squalene and cholesterol synthesis
Organism: Staphylococcus aureus M0877
5 reactions and 5 genes.

reaction | equation | compartment | EC | gene rule | PMID
Hydroxymethylglutaryl CoA synthase | CoA + H+ + Hydroxymethylglutaryl-CoA <=> Acetoacetyl-CoA + Acetyl-CoA + H2O | cytosol | 2.3.3.10 | B466_RS07275 | -
Mevalonate Kinase (ATP) Cytosol | ATP + (R)-mevalonate => (R)-5-phosphonatomevalonate(3-) + ADP + H+ | cytosol | - | B466_RS16690 | -
Phosphomevalonate Kinase, Cytosol | (R)-5-phosphonatomevalonate(3-) + ATP => (R)-5-Diphosphomevalonate + ADP | cytosol | - | B466_RS16680 | -
Diphosphomevalonate Decarboxylase, Cytosol | (R)-5-Diphosphomevalonate + ATP => ADP + CO2 + Isopentenyl diphosphate + phosphate | cytosol | - | B466_RS16685 | -
Isopentenyl-Diphosphate D-Isomerase | Isopentenyl diphosphate <=> Dimethylallyl diphosphate | cytosol | 5.3.3.2 | B466_RS08235 | -